Path2Models BMID000000140920: Pantothenate and CoA biosynthesis
Organism: Rahnella aquatilis (strain ATCC 33071 / DSM 4594 / JCM 1683 / NBRC 105701 / NCIMB 13365 / CIP 78.65)
20 reactions and 23 genes.
The model assigns no subsystems; reactions are grouped by the KEGG pathway of their KEGG reaction, so a group may be only a fragment of its pathway. Arrows are two-way because the pipeline did not curate directions.

reaction | equation | compartment | EC | gene rule | PMID
MNXR392_i: pyruvate:pyruvate acetaldehydetransferase (decarboxylating) | H(+) + 2 pyruvate <-> CO(2) + 2-acetyllactate | intracellular | 2.2.1.6, 4.1.3.18 | Rahaq2_3837 or Rahaq2_3838 or Rahaq2_3961 or Rahaq2_4387 or Rahaq2_4388 | -
MNXR3145_i: 2,3-Dihydroxy-3-methylbutanoate:NADP+ oxidoreductase (isomerizing) | H(+) + 2-acetyllactate + NADPH <-> NADP(+) + 2,3-dihydroxy-3-methylbutanoate | intracellular | 1.1.1.86 | Rahaq2_4382 | -
MNXR1535_i: 2,3-Dihydroxy-3-methylbutanoate hydro-lyase | 2,3-dihydroxy-3-methylbutanoate <-> H2O + 3-methyl-2-oxobutanoate | intracellular | 4.2.1.9 | Rahaq2_4385 | -
MNXR32586_i: L-Valine:2-oxoglutarate aminotransferase | 3-methyl-2-oxobutanoate + L-glutamate <-> L-valine zwitterion + 2-oxoglutarate | intracellular | 2.6.1.42, 2.6.1.6 | Rahaq2_4386 or Rahaq2_0012 or Rahaq2_1332 | -
MNXR3626_i: 5,10-Methylenetetrahydrofolate:3-methyl-2-oxobutanoate hydroxymethyltransferase | (6R)-5,10-methylenetetrahydrofolate + H2O + 3-methyl-2-oxobutanoate <-> (6S)-5,6,7,8-tetrahydrofolate + 2-dehydropantoate | intracellular | 2.1.2.11 | Rahaq2_3756 | -
MNXR1788_i: (R)-Pantoate:NADP+ 2-oxidoreductase | H(+) + NADPH + 2-dehydropantoate <-> NADP(+) + (R)-pantoate | intracellular | 1.1.1.169 | Rahaq2_3443 or Rahaq2_4643 or Rahaq2_4736 | -
MNXR4088_i: (R)-Pantoate:beta-alanine ligase (AMP-forming) | H(+) + diphosphate(3-) + AMP + (R)-pantothenate <-> beta-alanine zwitterion + ATP + (R)-pantoate | intracellular | 6.3.2.1 | Rahaq2_3757 | -
MNXR855_i: L-aspartate 1-carboxy-lyase (beta-alanine-forming) | H(+) + L-aspartate(1-) <-> CO(2) + beta-alanine zwitterion | intracellular | 4.1.1.11, 4.1.1.15 | Rahaq2_3758 | -
MNXR6078_i: Pantothenate amidohydrolase | H2O + (R)-pantothenate <-> beta-alanine zwitterion + (R)-pantoate | intracellular | 3.5.1.22 | Rahaq2_3757 | -
MNXR4382_i: N-[(R)-4'-Phosphopantothenoyl]-L-cysteine carboxy-lyase | H(+) + N-[(R)-4-phosphonatopantothenoyl]-L-cysteinate <-> CO(2) + D-pantetheine 4'-phosphate | intracellular | 4.1.1.36 | Rahaq2_4477 | -
MNXR35616_i: [Acyl-carrier-protein] 4'-pantetheine-phosphohydrolase | H2O + holo-[acyl-carrier protein] <-> apo-[acyl-carrier protein] + D-pantetheine 4'-phosphate | intracellular | 3.1.4.14 | Rahaq2_3464 | -
MNXR35618_i: CoA:apo-[acyl-carrier-protein] pantetheinephosphotransferase | CoA + apo-[acyl-carrier protein] <-> adenosine 3',5'-bisphosphate + holo-[acyl-carrier protein] | intracellular | 2.7.8.-, 2.7.8.7 | Rahaq2_3508 or Rahaq2_0980 | -
MNXR5843_i: ATP:pantothenate 4'-phosphotransferase | H(+) + D-pantetheine 4'-phosphate + ADP <-> pantetheine + ATP | intracellular | 2.7.1.33, 2.7.1.34 | Rahaq2_4256 | -
MNXR4514_i: ATP:pantetheine-4'-phosphate adenylyltransferase | H(+) + ATP + D-pantetheine 4'-phosphate <-> diphosphate(3-) + 3'-dephospho-CoA(2-) | intracellular | 2.7.7.3 | Rahaq2_4472 | -
MNXR1772_i: ATP:dephospho-CoA 3'-phosphotransferase | H(+) + CoA + ADP <-> ATP + 3'-dephospho-CoA(2-) | intracellular | 2.7.1.24 | Rahaq2_3813 | -
MNXR1773_i: Dephospho-CoA nucleotidohydrolase | H2O + 3'-dephospho-CoA(2-) <-> 2 H(+) + AMP + D-pantetheine 4'-phosphate | intracellular | 3.6.1.9 | Rahaq2_4472 | -
MNXR4401_i: (R)-4'-Phosphopantothenate:L-cysteine ligase | H(+) + diphosphate(3-) + AMP + N-[(R)-4-phosphonatopantothenoyl]-L-cysteinate <-> ATP + (R)-4'-phosphopantothenate + L-cysteine zwitterion | intracellular | 6.3.2.5 | Rahaq2_4477 | -
MNXR4400_i: (R)-4'-Phosphopantothenate:L-cysteine ligase | (R)-4'-phosphopantothenate + L-cysteine zwitterion + CTP(3-) <-> H(+) + diphosphate(3-) + CMP + N-[(R)-4-phosphonatopantothenoyl]-L-cysteinate | intracellular | 6.3.2.5 | Rahaq2_4477 | -
MNXR15661_i: ATP:pantothenate 4'-phosphotransferase | H(+) + N-[(R)-4-phosphonatopantothenoyl]-L-cysteinate + ADP <-> ATP + N-[(R)-pantothenoyl]-L-cysteinate | intracellular | 2.7.1.33 | Rahaq2_4256 | -
MNXR4362_i: ATP:pantothenate 4'-phosphotransferase | H(+) + (R)-4'-phosphopantothenate + ADP <-> ATP + (R)-pantothenate | intracellular | 2.7.1.33 | Rahaq2_4256 | -

Genes: Rahaq2_4386, Rahaq2_0012, Rahaq2_1332, Rahaq2_4385, Rahaq2_3837, Rahaq2_3838, Rahaq2_3961, Rahaq2_4387, Rahaq2_4388, Rahaq2_3757, Rahaq2_3758, Rahaq2_3813, Rahaq2_3508, Rahaq2_0980, Rahaq2_3464, Rahaq2_4256, Rahaq2_4477, Rahaq2_3443, Rahaq2_4643, Rahaq2_4736, Rahaq2_3756, Rahaq2_4382, Rahaq2_4472